Lactobacillus_SEED_model (itsamit/BovineGut): Reactions with no subsystem (part 1 of 3)
Organism: an organism or community that the file does not name
428 reactions and 196 genes.

1. EX_cpd08636_b
   4-5-dihydroxy-2-3-pentanedione →  (cytosol_0) Closed in the default model.

2. EX_cpd15302_b
   glycogen(n-1) →  (cytosol_0) Closed in the default model.

3. EX_cpd11416_b
   Biomass →  (cytosol_0)

4. EX_cpd11576_b
   L-methionine R-oxide →  (extracellular_0) Closed in the default model.

5. EX_cpd04097_b
   Pb →  (extracellular_0) Closed in the default model.

6. EX_cpd00033_b
   Glycine →  (extracellular_0) Closed in the default model.

7. EX_cpd00067_b
   H+ →  (extracellular_0) Closed in the default model.

8. EX_cpd01030_b
   Salicin →  (extracellular_0) Closed in the default model.

9. EX_cpd01012_b
   Cd2+ ⇌  (extracellular_0)

10. EX_cpd00276_b
   GLUM →  (extracellular_0) Closed in the default model.

11. EX_cpd00082_b
   D-Fructose →  (extracellular_0) Closed in the default model.

12. EX_cpd00080_b
   Glycerol-3-phosphate →  (extracellular_0) Closed in the default model.

13. EX_cpd00001_b
   H2O ⇌  (extracellular_0)

14. EX_cpd00058_b
   Cu2+ ⇌  (extracellular_0)

15. EX_cpd00314_b
   D-Mannitol →  (extracellular_0) Closed in the default model.

16. EX_cpd00013_b
   NH3 →  (extracellular_0) Closed in the default model.

17. EX_cpd00051_b
   L-Arginine →  (extracellular_0) Closed in the default model.

18. EX_cpd00064_b
   Ornithine →  (extracellular_0) Closed in the default model.

19. EX_cpd00179_b
   Maltose →  (extracellular_0) Closed in the default model.

20. EX_cpd00100_b
   Glycerol →  (extracellular_0) Closed in the default model.

21. EX_cpd00009_b
   Phosphate ⇌  (extracellular_0)

22. EX_cpd00060_b
   L-Methionine →  (extracellular_0) Closed in the default model.

23. EX_cpd00034_b
   Zn2+ ⇌  (extracellular_0)

24. EX_cpd00076_b
   Sucrose →  (extracellular_0) Closed in the default model.

25. EX_cpd01171_b
   Dulcose →  (extracellular_0) Closed in the default model.

26. EX_cpd00550_b
   D-Serine →  (extracellular_0) Closed in the default model.

27. EX_cpd00054_b
   L-Serine →  (extracellular_0) Closed in the default model.

28. EX_cpd00637_b
   D-Methionine →  (extracellular_0) Closed in the default model.

29. EX_cpd00122_b
   N-Acetyl-D-glucosamine →  (extracellular_0) Closed in the default model.

30. EX_cpd03696_b
   Ursin →  (extracellular_0) Closed in the default model.

31. EX_cpd00309_b
   XAN →  (extracellular_0) Closed in the default model.

32. EX_cpd01092_b
   Allantoin →  (extracellular_0) Closed in the default model.

33. EX_cpd00220_b
   Riboflavin ⇌  (extracellular_0)

34. EX_cpd00588_b
   Sorbitol →  (extracellular_0) Closed in the default model.

35. EX_cpd00117_b
   D-Alanine →  (extracellular_0) Closed in the default model.

36. EX_cpd00307_b
   Cytosine →  (extracellular_0) Closed in the default model.

37. EX_cpd00254_b
   Mg ⇌  (extracellular_0)

38. EX_cpd00138_b
   D-Mannose →  (extracellular_0) Closed in the default model.

39. EX_cpd00305_b
   Thiamin →  (extracellular_0) Closed in the default model.

40. EX_cpd00039_b
   L-Lysine →  (extracellular_0) Closed in the default model.

41. EX_cpd10516_b
   fe3 ⇌  (extracellular_0)

42. EX_cpd00971_b
   Na+ ⇌  (extracellular_0)

43. EX_cpd00030_b
   Mn2+ ⇌  (extracellular_0)

44. EX_cpd00149_b
   Co2+ ⇌  (extracellular_0)

45. EX_cpd01914_b
   L-Methionine S-oxide →  (extracellular_0) Closed in the default model.

46. EX_cpd00531_b
   Hg2+ ⇌  (extracellular_0)

47. EX_cpd00027_b
   D-Glucose →  (extracellular_0) Closed in the default model.

48. EX_cpd00794_b
   TRHL →  (extracellular_0) Closed in the default model.

49. EX_cpd00226_b
   HYXN →  (extracellular_0) Closed in the default model.

50. EX_cpd00104_b
   BIOT →  (extracellular_0) Closed in the default model.

51. EX_cpd00007_b
   O2 →  (extracellular_0) Closed in the default model.

52. EX_cpd00092_b
   Uracil →  (extracellular_0) Closed in the default model.

53. EX_cpd00205_b
   K+ ⇌  (extracellular_0)

54. EX_cpd00158_b
   CELB →  (extracellular_0) Closed in the default model.

55. EX_cpd00011_b
   CO2 →  (extracellular_0) Closed in the default model.

56. EX_cpd01017_b
   Cys-Gly →  (extracellular_0) Closed in the default model.

57. EX_cpd00393_b
   Folate ⇌  (extracellular_0)

58. EX_cpd00099_b
   Cl- ⇌  (extracellular_0)

59. EX_cpd15604_b
   Gly-Leu →  (extracellular_0) Closed in the default model.

60. EX_cpd00010_b
   CoA →  (extracellular_0) Closed in the default model.

61. EX_cpd00111_b
   Oxidized glutathione →  (extracellular_0) Closed in the default model.

62. EX_cpd00028_b
   Heme ⇌  (extracellular_0)

63. EX_cpd00156_b
   L-Valine →  (extracellular_0) Closed in the default model.

64. EX_cpd00063_b
   Ca2+ ⇌  (extracellular_0)

65. EX_cpd00322_b
   L-Isoleucine →  (extracellular_0) Closed in the default model.

66. EX_cpd00065_b
   L-Tryptophan →  (extracellular_0) Closed in the default model.

67. EX_cpd11606_b
   Menaquinone 7 →  (extracellular_0) Closed in the default model.

68. EX_cpd00048_b
   Sulfate ⇌  (extracellular_0)

69. EX_cpd15605_b
   Gly-Phe →  (extracellular_0) Closed in the default model.

70. EX_cpd00264_b
   Spermidine →  (extracellular_0) Closed in the default model.

71. EX_cpd00069_b
   L-Tyrosine →  (extracellular_0) Closed in the default model.

72. EX_cpd01080_b
   ocdca →  (extracellular_0) Closed in the default model.

73. N-Acyl-L-aspartate amidohydrolase, EC 3.5.1.15
   H2O + N-Acyl-L-aspartate ⇌ L-Aspartate + Carboxylic acid  (cytosol_0)
   Genes: fig|6666666.1104740.peg.1565

74. aminopeptidase, EC 3.4.13.18
   H2O + gly-asp-L ⇌ Glycine + L-Aspartate  (cytosol_0)
   Genes: fig|6666666.1104740.peg.2028 or fig|6666666.1104740.peg.117

75. Gly-Phe aminopeptidase, EC 3.4.11.2
   H2O + Gly-Phe ⇌ Glycine + L-Phenylalanine  (cytosol_0)
   Genes: fig|6666666.1104740.peg.2028 or fig|6666666.1104740.peg.117

76. aminopeptidase, EC 3.4.13.18
   H2O + L-alanylglycine ⇌ Glycine + L-Alanine  (cytosol_0)
   Genes: fig|6666666.1104740.peg.2028 or fig|6666666.1104740.peg.117

77. Gly-Try aminopeptidase, EC 3.4.11.2
   H2O + Gly-Tyr ⇌ Glycine + L-Tyrosine  (cytosol_0)
   Genes: fig|6666666.1104740.peg.2028 or fig|6666666.1104740.peg.117

78. aminopeptidase, EC 3.4.13.18
   H2O + Gly-Gln ⇌ Glycine + L-Glutamine  (cytosol_0)
   Genes: fig|6666666.1104740.peg.2028 or fig|6666666.1104740.peg.117

79. Gly-Cys aminopeptidase, EC 3.4.11.2
   H2O + Gly-Cys ⇌ Glycine + L-Cysteine  (cytosol_0)
   Genes: fig|6666666.1104740.peg.2028 or fig|6666666.1104740.peg.117

80. methionyl aminopeptidase
   H2O + gly-glu-L ⇌ L-Glutamate + Glycine  (cytosol_0)
   Genes: fig|6666666.1104740.peg.2028 or fig|6666666.1104740.peg.117

81. 10-Formyltetrahydrofolate:L-glutamate ligase (ADP-forming), EC 6.3.2.12, 6.3.2.17
   ATP + L-Glutamate + 10-Formyltetrahydrofolate → ADP + Phosphate + H+ + 10-Formyl-THF-L-glutamate  (cytosol_0)
   Genes: (fig|6666666.1104740.peg.281) and (fig|6666666.1104740.peg.281)

82. methionyl aminopeptidase
   H2O + ala-L-glu-L ⇌ L-Glutamate + L-Alanine  (cytosol_0)
   Genes: fig|6666666.1104740.peg.2028 or fig|6666666.1104740.peg.117

83. 4-Hydroxy-L-glutamate:2-oxoglutarate aminotransferase, EC 2.6.1.23
   2-Oxoglutarate + 4-Hydroxy-L-glutamate ⇌ L-Glutamate + 4-Hydroxy-2-oxoglutarate  (cytosol_0)
   Genes: fig|6666666.1104740.peg.1809 or fig|6666666.1104740.peg.1290

84. ATP:L-glutamate 1-phosphotransferase, EC 2.7.2.13
   ATP + L-Glutamate + H+ ⇌ ADP + L-Glutamyl 1-phosphate  (cytosol_0)
   Genes: fig|6666666.1104740.peg.469

85. GramPositiveBiomass auto biomass
   0.00793966 Co2+ + 0.00793966 Sulfate + 0.00180606 glycerol teichoic acid (n=45), linked, unsubstituted + 0.00180606 tcam + 0.261005 L-Glutamine + 0.0134367 TTP + DNA replication + 0.0424026 GTP + 0.00858713 Stearoylcardiolipin (B. subtilis) + 0.0819482 L-Histidine + 0.00858713 phosphatidylethanolamine dioctadecanoyl + 0.00858713 Dianteisoheptadecanoylphosphatidylethanolamine + 0.0134367 dCTP + 0.00180606 Stearoyllipoteichoic acid (n=24), linked, N-acetyl-D-glucosamine + 0.148326 L-Asparagine + 0.00858713 Diisoheptadecanoylphosphatidylglycerol + 0.00180606 Isoheptadecanoyllipoteichoic acid (n=24), linked, D-alanine substituted + 0.00858713 Isoheptadecanoylcardiolipin (B. subtilis) + 0.0261242 CTP + 0.00180606 Peptidoglycan polymer (n subunits) + 0.00793966 Cl- + 0.0134367 dGTP + 0.186842 L-Threonine + 0.00793966 Zn2+ + 0.00180606 Anteisoheptadecanoyllipoteichoic acid (n=24), linked, unsubstituted + 0.00180606 Anteisoheptadecanoyllipoteichoic acid (n=24), linked, D-alanine substituted + 0.00793966 5-Methyltetrahydrofolate + 0.0282247 UTP + 0.00180606 Bactoprenyl diphosphate + 0.00858713 Diisoheptadecanoylphosphatidylethanolamine + 0.00180606 Anteisoheptadecanoyllipoteichoic acid (n=24), linked, N-acetyl-D-glucosamine + 0.00180606 Anteisoheptadecanoyllipoteichoic acid (n=24), linked, glucose substituted + 0.00793966 Mn2+ + 0.00180606 Stearoyllipoteichoic acid (n=24), linked, D-alanine substituted + 0.00793966 Mg + 0.00793966 Putrescine + 0.00793966 NADP + 41.2914 ATP + 0.00180606 glycerol teichoic acid (n=45), linked, glucose substituted + 0.00180606 Isoheptadecanoyllipoteichoic acid (n=24), linked, N-acetyl-D-glucosamine + 0.00180606 Isoheptadecanoyllipoteichoic acid (n=24), linked, glucose substituted + 0.0134367 dATP + 0.00858713 Anteisoheptadecanoylcardiolipin (B. subtilis) + 0.00793966 ACP + 0.00180606 Stearoyllipoteichoic acid (n=24), linked, glucose substituted + 0.00793966 Siroheme + 0.161028 L-Proline + 0.00793966 NAD + 0.00793966 Pyridoxal phosphate + 0.00180606 glycerol teichoic acid (n=45), linked, D-ala substituted + RNA transcription + 0.00793966 S-Adenosyl-L-methionine + 0.00858713 Phosphatidylglycerol dioctadecanoyl + 0.00180606 Stearoyllipoteichoic acid (n=24), linked, unsubstituted + 0.193398 L-Arginine + 0.307716 L-Valine + 0.00793966 10-Formyltetrahydrofolate + 0.11104 L-Tyrosine + 0.00793966 Cu2+ + Protein biosynthesis + 0.00793966 GSH + 0.270429 L-Isoleucine + 0.00858713 Dianteisoheptadecanoylphosphatidylglycerol + 0.00793966 K+ + 0.00793966 Ca2+ + 0.00793966 Calomide + 0.00180606 Isoheptadecanoyllipoteichoic acid (n=24), linked, unsubstituted + 0.261005 L-Glutamate + 0.148326 L-Aspartate + 0.267561 L-Alanine + 0.433506 L-Serine + 0.647391 L-Lysine + 0.409331 Glycine + 0.34746 L-Leucine + 0.00793966 FAD + 0.00793966 CoA + 0.0544956 L-Tryptophan + 0.00793966 Heme + 0.056954 L-Cysteine + 44.354 H2O → 0.00793966 apo-ACP + 0.00722423 Peptidoglycan polymer (n-1 subunits) + 0.184893 PPi + Biomass + 0.00793966 Cobinamide + 0.00793966 Dimethylbenzimidazole + 41.257 ADP  (cytosol_0)

86. Peptidoglycan subunit synthesis
   Undecaprenyl-diphospho-N-acetylmuramoyl--N-acetylglucosamine-L-ala-D-glu-meso-2-6-diaminopimeloyl-D-ala-D-ala + Peptidoglycan polymer (n-1 subunits) ⇌ Bactoprenyl diphosphate + Peptidoglycan polymer (n subunits)  (cytosol_0)
   Genes: fig|6666666.1104740.peg.1294 or fig|6666666.1104740.peg.1029

87. Teichoic acid (D-alanine substituted) export, EC 3.6.3.40
   Peptidoglycan polymer (n-1 subunits) + Prenol-45n teichoic acid-alanine substituted → Undecaprenylphosphate + H+ + glycerol teichoic acid (n=45), linked, D-ala substituted  (cytosol_0)
   Genes: unknown gene

88. Teichoic acid (glucose substituted) export, EC 3.6.3.40
   Peptidoglycan polymer (n-1 subunits) + Prenol-45n teichoic acid-glucose substituted → glycerol teichoic acid (n=45), linked, glucose substituted + Undecaprenylphosphate + H+  (cytosol_0)
   Genes: unknown gene

89. Teichoic acid (unsubstituted) export, EC 3.6.3.40
   Peptidoglycan polymer (n-1 subunits) + Prenol-45n teichoic acid → glycerol teichoic acid (n=45), linked, unsubstituted + Undecaprenylphosphate + H+  (cytosol_0)
   Genes: unknown gene

90. methionyl aminopeptidase
   H2O + ala-L-Thr-L ⇌ L-Alanine + L-Threonine  (cytosol_0)
   Genes: fig|6666666.1104740.peg.2028 or fig|6666666.1104740.peg.117

91. aminopeptidase, EC 3.4.13.18
   H2O + Ala-Gln ⇌ L-Alanine + L-Glutamine  (cytosol_0)
   Genes: fig|6666666.1104740.peg.2028 or fig|6666666.1104740.peg.117

92. aminopeptidase, EC 3.4.13.18
   H2O + ala-L-asp-L ⇌ L-Alanine + L-Aspartate  (cytosol_0)
   Genes: fig|6666666.1104740.peg.2028 or fig|6666666.1104740.peg.117

93. aminopeptidase, EC 3.4.13.18
   H2O + Ala-His ⇌ L-Alanine + L-Histidine  (cytosol_0)
   Genes: fig|6666666.1104740.peg.2028 or fig|6666666.1104740.peg.117

94. methionyl aminopeptidase
   H2O + H+ + met-L-ala-L ⇌ L-Alanine + L-Methionine  (cytosol_0)
   Genes: fig|6666666.1104740.peg.2028 or fig|6666666.1104740.peg.117

95. aminopeptidase, EC 3.4.13.18
   H2O + Gly-Met ⇌ Glycine + L-Methionine  (cytosol_0)
   Genes: fig|6666666.1104740.peg.2028 or fig|6666666.1104740.peg.117

96. Gly-Leu aminopeptidase, EC 3.4.11.2
   H2O + Gly-Leu ⇌ Glycine + L-Leucine  (cytosol_0)
   Genes: fig|6666666.1104740.peg.2028 or fig|6666666.1104740.peg.117

97. Glycodeoxycholate amidohydrolase, EC 3.5.1.24
   H2O + Glycodeoxycholate ⇌ Glycine + Deoxycholate  (cytosol_0)
   Genes: fig|6666666.1104740.peg.1235 or fig|6666666.1104740.peg.1193

98. methionyl aminopeptidase
   H2O + gly-asn-L ⇌ Glycine + L-Asparagine  (cytosol_0)
   Genes: fig|6666666.1104740.peg.2028 or fig|6666666.1104740.peg.117

99. Taurodeoxycholate amidohydrolase, EC 3.5.1.24
   H2O + Taurodeoxycholate ⇌ Taurine + Deoxycholate  (cytosol_0)
   Genes: fig|6666666.1104740.peg.1193 or fig|6666666.1104740.peg.1235

100. L-Histidinol:NAD+ oxidoreductase, EC 1.1.1.23
   H2O + 2 NAD + L-Histidinol ⇌ 2 NADH + 3 H+ + L-Histidine  (cytosol_0)
   Genes: fig|6666666.1104740.peg.2012

101. thiazole phosphate synthesis
   ATP + L-Tyrosine + L-Cysteine + 1-deoxy-D-xylulose5-phosphate → H2O + CO2 + PPi + AMP + L-Alanine + 2 H+ + 4-Methyl-5--2-phosphoethyl-thiazole + 4-Hydroxy-benzylalcohol  (cytosol_0)
   Genes: unknown genes and (fig|6666666.1104740.peg.319) and unknown gene

102. O-Acylcarnitine acylhydrolase, EC 3.1.1.28
   H2O + O-Acylcarnitine ⇌ Carboxylic acid + H+ + Carnitine  (cytosol_0)
   Genes: fig|6666666.1104740.peg.1863

103. Acyl-CoA hydrolase, EC 3.1.2.18, 3.1.2.19, 3.1.2.20
   H2O + Acyl-CoA ⇌ CoA + Carboxylic acid + 2 H+  (cytosol_0)
   Genes: fig|6666666.1104740.peg.554

104. rxn07056, EC 3.5.1.1, 3.5.1.12, 3.5.1.19
   H2O + Amide ⇌ NH3 + Carboxylic acid  (cytosol_0)
   Genes: fig|6666666.1104740.peg.103

105. citrate hydroxymutase, EC 4.2.1.3
   Citrate ⇌ Isocitrate  (cytosol_0)
   Genes: (fig|6666666.1104740.peg.2106) and unknown genes

106. Acyl carrier protein acetyltransferase
   CoA + Myristoyl-ACP ⇌ Myristoyl-CoA + ACP  (cytosol_0)
   Genes: fig|6666666.1104740.peg.1461

107. stearyl-ACP:[acyl-carrier-protein] transferase, EC 2.3.1.3
   CoA + H+ + Octodecanoyl-ACP ⇌ strcoa + ACP  (cytosol_0)
   Genes: fig|6666666.1104740.peg.1461

108. 13-methyl-tetra-decanoyl-ACP:[acyl-carrier-protein] transferase, EC 2.3.1.0
   CoA + 2 H+ + 13-methyl-tetra-decanoyl-ACP ⇌ fa3coa + ACP  (cytosol_0)
   Genes: fig|6666666.1104740.peg.1461

109. 2-methylbutanoyl-CoA:[acyl-carrier-protein] transferase, EC 2.3.1.0
   2-Methylbutyryl-CoA + ACP ⇌ CoA + H+ + 2-methylbutyryl-ACP  (cytosol_0)
   Genes: fig|6666666.1104740.peg.1461

110. 4-methyl-3-oxo-hexanoyl-ACP:malonyl-[acyl-carrier-protein] C-acyltransferase (decarboxylating), EC 2.3.1.0
   Malonyl-acyl-carrierprotein- + 2-methylbutyryl-ACP → CO2 + ACP + 4-methyl-3-oxo-hexanoyl-ACP  (cytosol_0)
   Genes: (fig|6666666.1104740.peg.1463 or fig|6666666.1104740.peg.491) and (fig|6666666.1104740.peg.1459)

111. 2-methylpropionyl-CoA:[acyl-carrier-protein] transferase, EC 2.3.1.0
   Isobutyryl-CoA + ACP ⇌ CoA + H+ + isobutyryl-ACP  (cytosol_0)
   Genes: fig|6666666.1104740.peg.1461

112. 2-methylpropionyl-ACP:malonyl-[acyl-carrier-protein] C-acyltransferase (decarboxylating), EC 2.3.1.0
   Malonyl-acyl-carrierprotein- + isobutyryl-ACP → CO2 + ACP + 4-methyl-3-oxo-pentanoyl-ACP  (cytosol_0)
   Genes: (fig|6666666.1104740.peg.1459) and (fig|6666666.1104740.peg.491 or fig|6666666.1104740.peg.1463)

113. 14-methyl-hexa-decanoyl-ACP:[acyl-carrier-protein] transferase, EC 2.3.1.0
   CoA + 2 H+ + 14-methyl-hexa-decanoyl-ACP ⇌ fa12coa + ACP  (cytosol_0)
   Genes: fig|6666666.1104740.peg.1461

114. anteisoheptadecanoyl-1-acylglycerol-3-phosphate O-acyltransferase, EC 2.3.1.51
   fa12coa + 1-anteisoheptadecanoyl-sn-glycerol 3-phosphate → H+ + CoA + 1,2-dianteisoheptadecanoyl-sn-glycerol 3-phosphate  (cytosol_0)
   Genes: unknown gene

115. anteisoheptadecanoyl-Diacylglycerol kinase, EC 2.7.1.107
   ATP + 1,2-Dianteisoheptadecanoyl-sn-glycerol ⇌ ADP + 1,2-dianteisoheptadecanoyl-sn-glycerol 3-phosphate  (cytosol_0)
   Genes: fig|6666666.1104740.peg.822

116. anteisoheptadecanoyl-phosphatidate cytidylyltransferase, EC 2.7.7.41
   CTP + 1,2-dianteisoheptadecanoyl-sn-glycerol 3-phosphate ⇌ PPi + H+ + CDP-1,2-dianteisoheptadecanoylglycerol  (cytosol_0)
   Genes: fig|6666666.1104740.peg.1240

117. anteisoheptadecanoyl-CDPdiacylglycerol-serine O-phosphatidyltransferase, EC 2.7.8.8
   L-Serine + CDP-1,2-dianteisoheptadecanoylglycerol → CMP + 2 H+ + Dianteisoheptadecanoylphosphatidylserine  (cytosol_0)
   Genes: fig|6666666.1104740.peg.1845

118. anteisoheptadecanoyl-phosphatidylserine decarboxylase, EC 4.1.1.65
   2 H+ + Dianteisoheptadecanoylphosphatidylserine ⇌ CO2 + Dianteisoheptadecanoylphosphatidylethanolamine  (cytosol_0)
   Genes: fig|6666666.1104740.peg.1846

119. anteisoheptadecanoyl-CDPdiacylglycerol:sn-glycerol-3-phosphate 3-phosphatidyltransferase, EC 2.7.8.5
   Glycerol-3-phosphate + CDP-1,2-dianteisoheptadecanoylglycerol ⇌ CMP + Dianteisoheptadecanoylphosphatidylglycerophosphate  (cytosol_0)
   Genes: fig|6666666.1104740.peg.1852

120. anteisoheptadecanoyl-Phosphatidylglycerophosphate phosphohydrolase, EC 3.1.3.27
   H2O + Dianteisoheptadecanoylphosphatidylglycerophosphate → Phosphate + H+ + Dianteisoheptadecanoylphosphatidylglycerol  (cytosol_0)
   Genes: fig|6666666.1104740.peg.742

121. anteisoheptadecanoyl-cardiolipin synthase
   2 Dianteisoheptadecanoylphosphatidylglycerol → Anteisoheptadecanoylcardiolipin (B. subtilis) + Glycerol  (cytosol_0)
   Genes: unknown gene

122. anteisoheptadecanoyl-glycerol-3-phosphate O-acyltransferase, EC 2.3.1.15
   fa12coa + Glycerol-3-phosphate → CoA + 1-anteisoheptadecanoyl-sn-glycerol 3-phosphate  (cytosol_0)
   Genes: unknown gene

123. 12-methyl-tetra-decanoyl-ACP:[acyl-carrier-protein] transferase, EC 2.3.1.0
   CoA + 2 H+ + 12-methyl-tetra-decanoyl-ACP ⇌ fa4coa + ACP  (cytosol_0)
   Genes: fig|6666666.1104740.peg.1461

124. 12-methyl-tridecanoyl-ACP:[acyl-carrier-protein] transferase, EC 2.3.1.0
   CoA + 2 H+ + 12-methyl-tridecanoyl-ACP ⇌ fa1coa + ACP  (cytosol_0)
   Genes: fig|6666666.1104740.peg.1461

125. 15-methyl-hexa-decanoyl-ACP:[acyl-carrier-protein] transferase, EC 2.3.1.0
   CoA + 2 H+ + 15-methyl-hexa-decanoyl-ACP ⇌ fa11coa + ACP  (cytosol_0)
   Genes: fig|6666666.1104740.peg.1461

126. isoheptadecanoyl-1-acylglycerol-3-phosphate O-acyltransferase, EC 2.3.1.51
   fa11coa + 1-isoheptadecanoyl-sn-glycerol 3-phosphate → H+ + CoA + 1,2-diisoheptadecanoyl-sn-glycerol 3-phosphate  (cytosol_0)
   Genes: unknown gene

127. isoheptadecanoyl-Diacylglycerol kinase, EC 2.7.1.107
   ATP + 1,2-Diisoheptadecanoyl-sn-glycerol ⇌ ADP + 1,2-diisoheptadecanoyl-sn-glycerol 3-phosphate  (cytosol_0)
   Genes: fig|6666666.1104740.peg.822

128. isoheptadecanoyl-phosphatidate cytidylyltransferase, EC 2.7.7.41
   CTP + 1,2-diisoheptadecanoyl-sn-glycerol 3-phosphate ⇌ PPi + H+ + CDP-1,2-diisoheptadecanoylglycerol  (cytosol_0)
   Genes: fig|6666666.1104740.peg.1240

129. isoheptadecanoyl-CDPdiacylglycerol-serine O-phosphatidyltransferase, EC 2.7.8.8
   L-Serine + CDP-1,2-diisoheptadecanoylglycerol → CMP + 2 H+ + Diisoheptadecanoylphosphatidylserine  (cytosol_0)
   Genes: fig|6666666.1104740.peg.1845

130. isoheptadecanoyl-phosphatidylserine decarboxylase, EC 4.1.1.65
   2 H+ + Diisoheptadecanoylphosphatidylserine ⇌ CO2 + Diisoheptadecanoylphosphatidylethanolamine  (cytosol_0)
   Genes: fig|6666666.1104740.peg.1846

131. isoheptadecanoyl-CDPdiacylglycerol:sn-glycerol-3-phosphate 3-phosphatidyltransferase, EC 2.7.8.5
   Glycerol-3-phosphate + CDP-1,2-diisoheptadecanoylglycerol ⇌ CMP + Diisoheptadecanoylphosphatidylglycerophosphate  (cytosol_0)
   Genes: fig|6666666.1104740.peg.1852

132. isoheptadecanoyl-Phosphatidylglycerophosphate phosphohydrolase, EC 3.1.3.27
   H2O + Diisoheptadecanoylphosphatidylglycerophosphate → Phosphate + H+ + Diisoheptadecanoylphosphatidylglycerol  (cytosol_0)
   Genes: fig|6666666.1104740.peg.742

133. isoheptadecanoyl-cardiolipin synthase
   2 Diisoheptadecanoylphosphatidylglycerol → Glycerol + Isoheptadecanoylcardiolipin (B. subtilis)  (cytosol_0)
   Genes: unknown gene

134. isoheptadecanoyl-glycerol-3-phosphate O-acyltransferase, EC 2.3.1.15
   Glycerol-3-phosphate + fa11coa → CoA + 1-isoheptadecanoyl-sn-glycerol 3-phosphate  (cytosol_0)
   Genes: unknown gene

135. 14-methyl-pentadecanoyl-ACP:[acyl-carrier-protein] transferase, EC 2.3.1.0
   CoA + 2 H+ + 14-methyl-pentadecanoyl-ACP ⇌ fa6coa + ACP  (cytosol_0)
   Genes: fig|6666666.1104740.peg.1461

136. 3-methylbutanoyl-CoA:[acyl-carrier-protein] transferase, EC 2.3.1.0
   Isovaleryl-CoA + ACP ⇌ CoA + H+ + isovaleryl-ACP  (cytosol_0)
   Genes: fig|6666666.1104740.peg.1461

137. 3-methylbutanoyl-ACP:malonyl-[acyl-carrier-protein] C-acyltransferase (decarboxylating), EC 2.3.1.0
   Malonyl-acyl-carrierprotein- + isovaleryl-ACP → CO2 + ACP + 5-methyl-3-oxo-hexanoyl-ACP  (cytosol_0)
   Genes: (fig|6666666.1104740.peg.1459) and (fig|6666666.1104740.peg.1463 or fig|6666666.1104740.peg.491)

138. 5-methyl-3-oxo-hexanoyl-ACP:NADP+ oxidoreductase, EC 1.1.1.0
   NADPH + 5-methyl-3-oxo-hexanoyl-ACP + H+ → NADP + 5-methyl-3-hydroxy-hexanoyl-ACP  (cytosol_0)
   Genes: unknown gene

139. 5-methyl-3-hydroxy-hexanoyl-ACP hydro-lyase, EC 4.2.1.0
   5-methyl-3-hydroxy-hexanoyl-ACP → 5-methyl-trans-hex-2-enoyl-ACP + H2O  (cytosol_0)
   Genes: unknown gene

140. 5-methyl-trans-hex-2-enoyl-ACP:NAD+ oxidoreductase (A-specific), EC 1.3.1.0
   NADH + H+ + 5-methyl-trans-hex-2-enoyl-ACP → NAD + 5-methyl-hexanoyl-ACP  (cytosol_0)
   Genes: fig|6666666.1104740.peg.1453

141. 5-methyl-hexanoyl-ACP:malonyl-[acyl-carrier-protein] C-acyltransferase (decarboxylating), EC 2.3.1.0
   Malonyl-acyl-carrierprotein- + 5-methyl-hexanoyl-ACP → CO2 + ACP + 7-methyl-3-oxo-octanoyl-ACP  (cytosol_0)
   Genes: (fig|6666666.1104740.peg.1459) and (fig|6666666.1104740.peg.491 or fig|6666666.1104740.peg.1463)

142. 7-methyl-3-oxo-octanoyl-ACP:NADP+ oxidoreductase, EC 1.1.1.0
   NADPH + H+ + 7-methyl-3-oxo-octanoyl-ACP → NADP + 7-methyl-3-hydroxy-octanoyl-ACP  (cytosol_0)
   Genes: unknown gene

143. 7-methyl-3-hydroxy-octanoyl-ACP hydro-lyase, EC 4.2.1.0
   7-methyl-3-hydroxy-octanoyl-ACP → H2O + 7-methyl-trans-oct-2-enoyl-ACP  (cytosol_0)
   Genes: unknown gene

144. 7-methyl-trans-oct-2-enoyl-ACP:NAD+ oxidoreductase (A-specific), EC 1.3.1.0
   NADH + H+ + 7-methyl-trans-oct-2-enoyl-ACP → NAD + 7-methyl-octanoyl-ACP  (cytosol_0)
   Genes: fig|6666666.1104740.peg.1453

145. 7-methyl-octanoyl-ACP:malonyl-[acyl-carrier-protein] C-acyltransferase (decarboxylating), EC 2.3.1.0
   Malonyl-acyl-carrierprotein- + 7-methyl-octanoyl-ACP → CO2 + ACP + 9-methyl-3-oxo-decanoyl-ACP  (cytosol_0)
   Genes: (fig|6666666.1104740.peg.1463 or fig|6666666.1104740.peg.491) and (fig|6666666.1104740.peg.1459)

146. 9-methyl-3-oxo-decanoyl-ACP:NADP+ oxidoreductase, EC 1.1.1.0
   H+ + 9-methyl-3-oxo-decanoyl-ACP + NADPH → 9-methyl-3-hydroxy-decanoyl-ACP + NADP  (cytosol_0)
   Genes: unknown gene

147. 9-methyl-3-hydroxy-decanoyl-ACP hydro-lyase, EC 4.2.1.0
   9-methyl-3-hydroxy-decanoyl-ACP → H2O + 9-methyl-trans-dec-2-enoyl-ACP  (cytosol_0)
   Genes: unknown gene

148. 9-methyl-trans-dec-2-enoyl-ACP:NAD+ oxidoreductase (A-specific), EC 1.3.1.0
   NADH + H+ + 9-methyl-trans-dec-2-enoyl-ACP → NAD + 9-methyl-decanoyl-ACP  (cytosol_0)
   Genes: fig|6666666.1104740.peg.1453

149. 9-methyl-decanoyl-ACP:malonyl-[acyl-carrier-protein] C-acyltransferase (decarboxylating), EC 2.3.1.0
   Malonyl-acyl-carrierprotein- + 9-methyl-decanoyl-ACP → CO2 + ACP + 11-methyl-3-oxo-dodecanoyl-ACP  (cytosol_0)
   Genes: (fig|6666666.1104740.peg.491 or fig|6666666.1104740.peg.1463) and (fig|6666666.1104740.peg.1459)

150. 11-methyl-3-oxo-dodecanoyl-ACP:NADP+ oxidoreductase, EC 1.1.1.0
   NADPH + H+ + 11-methyl-3-oxo-dodecanoyl-ACP → 11-methyl-3-hydroxy-dodecanoyl-ACP + NADP  (cytosol_0)
   Genes: unknown gene

151. 11-methyl-3-hydroxy-dodecanoyl-ACP hydro-lyase, EC 4.2.1.0
   11-methyl-3-hydroxy-dodecanoyl-ACP → 11-methyl-trans-dodec-2-enoyl-ACP + H2O  (cytosol_0)
   Genes: unknown gene

152. 11-methyl-trans-dodec-2-enoyl-ACP:NAD+ oxidoreductase (A-specific), EC 1.3.1.0
   NADH + H+ + 11-methyl-trans-dodec-2-enoyl-ACP → NAD + 11-methyl-dodecanoyl-ACP  (cytosol_0)
   Genes: fig|6666666.1104740.peg.1453

153. 11-methyl-dodecanoyl-ACP:malonyl-[acyl-carrier-protein] C-acyltransferase (decarboxylating), EC 2.3.1.0
   Malonyl-acyl-carrierprotein- + 11-methyl-dodecanoyl-ACP → CO2 + ACP + 13-methyl-3-oxo-tetra-decanoyl-ACP  (cytosol_0)
   Genes: (fig|6666666.1104740.peg.1459) and (fig|6666666.1104740.peg.491 or fig|6666666.1104740.peg.1463)

154. 13-methyl-3-oxo-tetra-decanoyl-ACP:NADP+ oxidoreductase, EC 1.1.1.0
   NADPH + 13-methyl-3-oxo-tetra-decanoyl-ACP + H+ → 13-methyl-3-hydroxy-tetra-decanoyl-ACP + NADP  (cytosol_0)
   Genes: unknown gene

155. 13-methyl-3-hydroxy-tetra-decanoyl-ACP hydro-lyase, EC 4.2.1.0
   13-methyl-3-hydroxy-tetra-decanoyl-ACP → 13-methyl-trans-tetra-dec-2-enoyl-ACP + H2O  (cytosol_0)
   Genes: unknown gene

156. 13-methyl-trans-tetra-dec-2-enoyl-ACP:NAD+ oxidoreductase (A-specific), EC 1.3.1.0
   NADH + H+ + 13-methyl-trans-tetra-dec-2-enoyl-ACP → NAD + 13-methyl-tetra-decanoyl-ACP  (cytosol_0)
   Genes: fig|6666666.1104740.peg.1453

157. 13-methyl-tetra-decanoyl-ACP:malonyl-[acyl-carrier-protein] C-acyltransferase (decarboxylating), EC 2.3.1.0
   Malonyl-acyl-carrierprotein- + 13-methyl-tetra-decanoyl-ACP → CO2 + ACP + 15-methyl-3-oxo-hexa-decanoyl-ACP  (cytosol_0)
   Genes: (fig|6666666.1104740.peg.1463 or fig|6666666.1104740.peg.491) and (fig|6666666.1104740.peg.1459)

158. 15-methyl-3-oxo-hexa-decanoyl-ACP:NADP+ oxidoreductase, EC 1.1.1.0
   NADPH + H+ + 15-methyl-3-oxo-hexa-decanoyl-ACP → 15-methyl-3-hydroxy-hexa-decanoyl-ACP + NADP  (cytosol_0)
   Genes: unknown gene

159. 15-methyl-3-hydroxy-hexa-decanoyl-ACP hydro-lyase, EC 4.2.1.0
   15-methyl-3-hydroxy-hexa-decanoyl-ACP → H2O + 15-methyl-trans-hexa-dec-2-enoyl-ACP  (cytosol_0)
   Genes: unknown gene

160. 15-methyl-trans-hexa-dec-2-enoyl-ACP:NAD+ oxidoreductase (A-specific), EC 1.3.1.0
   NADH + H+ + 15-methyl-trans-hexa-dec-2-enoyl-ACP → NAD + 15-methyl-hexa-decanoyl-ACP  (cytosol_0)
   Genes: fig|6666666.1104740.peg.1453

161. 4-methyl-3-oxo-hexanoyl-ACP:NADP+ oxidoreductase, EC 1.1.1.0
   H+ + 4-methyl-3-oxo-hexanoyl-ACP + NADPH → NADP + 4-methyl-3-hydroxy-hexanoyl-ACP  (cytosol_0)
   Genes: unknown gene

162. 4-methyl-3-hydroxy-hexanoyl-ACP hydro-lyase, EC 4.2.1.0
   4-methyl-3-hydroxy-hexanoyl-ACP → H2O + 4-methyl-trans-hex-2-enoyl-ACP  (cytosol_0)
   Genes: unknown gene

163. 4-methyl-trans-hex-2-enoyl-ACP:NAD+ oxidoreductase (A-specific), EC 1.3.1.0
   NADH + H+ + 4-methyl-trans-hex-2-enoyl-ACP → NAD + 4-methyl-hexanoyl-ACP  (cytosol_0)
   Genes: fig|6666666.1104740.peg.1453

164. 4-methyl-hexanoyl-ACP:malonyl-[acyl-carrier-protein] C-acyltransferase (decarboxylating), EC 2.3.1.0
   Malonyl-acyl-carrierprotein- + 4-methyl-hexanoyl-ACP → CO2 + ACP + 6-methyl-3-oxo-octanoyl-ACP  (cytosol_0)
   Genes: (fig|6666666.1104740.peg.1463 or fig|6666666.1104740.peg.491) and (fig|6666666.1104740.peg.1459)

165. 6-methyl-3-oxo-octanoyl-ACP:NADP+ oxidoreductase, EC 1.1.1.0
   H+ + 6-methyl-3-oxo-octanoyl-ACP + NADPH → 6-methyl-3-hydroxy-octanoyl-ACP + NADP  (cytosol_0)
   Genes: unknown gene

166. 6-methyl-3-hydroxy-octanoyl-ACP hydro-lyase, EC 4.2.1.0
   6-methyl-3-hydroxy-octanoyl-ACP → H2O + 6-methyl-trans-oct-2-enoyl-ACP  (cytosol_0)
   Genes: unknown gene

167. 6-methyl-trans-oct-2-enoyl-ACP:NAD+ oxidoreductase (A-specific), EC 1.3.1.0
   NADH + H+ + 6-methyl-trans-oct-2-enoyl-ACP → NAD + 6-methyl-octanoyl-ACP  (cytosol_0)
   Genes: fig|6666666.1104740.peg.1453

168. 6-methyl-octanoyl-ACP:malonyl-[acyl-carrier-protein] C-acyltransferase (decarboxylating), EC 2.3.1.0
   Malonyl-acyl-carrierprotein- + 6-methyl-octanoyl-ACP → CO2 + ACP + 8-methyl-3-oxo-decanoyl-ACP  (cytosol_0)
   Genes: (fig|6666666.1104740.peg.1459) and (fig|6666666.1104740.peg.491 or fig|6666666.1104740.peg.1463)

169. 8-methyl-3-oxo-decanoyl-ACP:NADP+ oxidoreductase, EC 1.1.1.0
   8-methyl-3-oxo-decanoyl-ACP + H+ + NADPH → 8-methyl-3-hydroxy-decanoyl-ACP + NADP  (cytosol_0)
   Genes: unknown gene

170. 8-methyl-3-hydroxy-decanoyl-ACP hydro-lyase, EC 4.2.1.0
   8-methyl-3-hydroxy-decanoyl-ACP → H2O + 8-methyl-trans-dec-2-enoyl-ACP  (cytosol_0)
   Genes: unknown gene

171. 8-methyl-trans-dec-2-enoyl-ACP:NAD+ oxidoreductase (A-specific), EC 1.3.1.0
   NADH + H+ + 8-methyl-trans-dec-2-enoyl-ACP → NAD + 8-methyl-decanoyl-ACP  (cytosol_0)
   Genes: fig|6666666.1104740.peg.1453

172. 8-methyl-decanoyl-ACP:malonyl-[acyl-carrier-protein] C-acyltransferase (decarboxylating), EC 2.3.1.0
   Malonyl-acyl-carrierprotein- + 8-methyl-decanoyl-ACP → CO2 + ACP + 10-methyl-3-oxo-dodecanoyl-ACP  (cytosol_0)
   Genes: (fig|6666666.1104740.peg.1463 or fig|6666666.1104740.peg.491) and (fig|6666666.1104740.peg.1459)